Lactobacillus plantarum strain Nizo2877 (Tjmoutinho/Lactobacillus): Aminobenzoate degradation
Organism: Lactiplantibacillus plantarum
3 reactions and 2 genes.
The model file names no subsystems; reactions are grouped by the subsystem or pathway that their identifiers have in BiGG, VMH, KEGG or MetaCyc, so a group may be only a fragment of its pathway.

1. Acylamide aminohydrolase (rxn03869_c), EC 3.5.1.4
   H2O + Benzamide → NH3 + Benzoate  (cytosol)
   Genes: 1590_._155_._peg_._681

2. rxn03721 (rxn03721_c), EC 3.1.8.1
   H2O + DNTP ⇌ H+ + PNP + DETP  (cytosol)
   Genes: 1590_._155_._peg_._1308

3. rxn03837 (rxn03837_c), EC 3.1.8.1
   H2O + Paraoxon ⇌ H+ + PNP + Diethylphosphoric acid  (cytosol)
   Genes: 1590_._155_._peg_._1308

Genes: 1590_._155_._peg_._681, 1590_._155_._peg_._1308